One subsystem of 265669.9 (emmamglass/PATHGENN), a genome-scale metabolic model of Listeria monocytogenes serotype 4b str. F2365: 31 reactions and 70 genes.
The model file names no subsystems; reactions are grouped by the subsystem or pathway that their identifiers have in BiGG, VMH, KEGG or MetaCyc, so a group may be only a fragment of its pathway.
Gene identifiers with a prefix, such as lmf:LMOf2365_2448, appear to be sequence matches in KEGG and can belong to other species.

reaction | equation | compartment | EC | gene rule | PMID
Phosphoglucomutase | Glucose-1-phosphate <=> D-glucose-6-phosphate | cytosol | 5.4.2.2, 5.4.2.5 | lmf:LMOf2365_2448 or salx:SALLE_v1c03860 | -
Glucose-6-Phosphate Isomerase | D-glucose-6-phosphate <=> beta-D-Glucose 6-phosphate | cytosol | 5.1.3.15, 5.3.1.9 | erd:G7062_03030 or lmf:LMOf2365_2338 | -
Glucokinase | beta-D-Glucose + ATP <=> beta-D-Glucose 6-phosphate + ADP + H+ | cytosol | 2.7.1.1, 2.7.1.2 | lmot:LMOSLCC2540_0038 or aqt:FN924_15425 or rdp:RD2015_3675 or bgl:bglu_1g08040 or gym:GYMC10_4090 or miu:ABE85_02535 or lch:Lcho_3330 or cbe:Cbei_4565 or bce:BC0441 or myl:C3E77_01360 or ptx:ABW99_20025 or lmf:LMOf2365_1356 or roc:HF520_01695 or masw:AM586_23275 | -
Salicin 6-phosphate glucohydrolase | Salicin-6P + H2O <=> Saligenin + beta-D-Glucose 6-phosphate | cytosol | 3.2.1.86 | lmf:LMOf2365_0603 or sof:NCTC11214_02786 or lmf:LMOf2365_0291 or lmf:LMOf2365_2751 or lmog:BN389_05590 or lmf:LMOf2365_0021 or lmf:LMOf2365_2761 or lmf:LMOf2365_0939 or lmo:lmo0536 or lmoe:BN418_0341 or lmf:LMOf2365_0337 or lmf:LMOf2365_0277 | -
Arbutin 6-phosphate glucohydrolase | Arbutin-6P + H2O <=> Quinol + beta-D-Glucose 6-phosphate | cytosol | 3.2.1.86 | lmf:LMOf2365_0603 or sof:NCTC11214_02786 or lmf:LMOf2365_0291 or lmf:LMOf2365_2751 or lmog:BN389_05590 or lmf:LMOf2365_0021 or lmf:LMOf2365_2761 or lmf:LMOf2365_0939 or lmo:lmo0536 or lmoe:BN418_0341 or lmf:LMOf2365_0337 or lmf:LMOf2365_0277 | -
Glucose-6-Phosphate Isomerase | beta-D-Glucose 6-phosphate <=> D-fructose-6-phosphate | cytosol | 5.3.1.9 | erd:G7062_03030 or lmf:LMOf2365_2338 | -
Acetyl-Coa Synthetase | ATP + CoA + Acetate => PPi + AMP + Acetyl-CoA + H+ | cytosol | 6.2.1.1 | llm:llmg_0627 or lmf:LMOf2365_2700 | -
DIHYDLIPACETRANS-RXN | Acetyl-CoA + Dihydrolipoamide <=> CoA + S-Acetyldihydrolipoamide | cytosol | 2.3.1.12 | lmf:LMOf2365_1075 or ppan:ESD82_08245 | -
2-(alpha-Hydroxyethyl)thiamine diphosphate:lipoamide | Lipoamide + 2-Hydroxyethyl-ThPP <=> TPP + S-Acetyldihydrolipoamide | cytosol | 1.2.4.1 | lmf:LMOf2365_1073 or lmoq:LM6179_1372 | -
pyruvate dehydrogenase E1 component alpha subunit | Pyruvate + TPP + H+ => 2-Hydroxyethyl-ThPP + CO2 | cytosol | 1.2.4.1, 2.2.1.6, 4.1.1.1 | lmf:LMOf2365_1073 or lmoq:LM6179_1372 or lmo:lmo1985 or lmf:LMOf2365_2007 or lmf:LMOf2365_2030 | -
pyruvate synthase | CoA + Pyruvate + 2 Oxidizedferredoxin <=> CO2 + Acetyl-CoA + H+ + 2 Reducedferredoxin | cytosol | 1.2.7.-, 1.2.7.1 | lmf:LMOf2365_0846 | -
ATP:alpha-D-glucose 6-phosphotransferase | ATP + ALPHA-D-GLUCOSE <=> 6-O-phosphonato-alpha-D-glucopyranose + ADP + H+ | cytosol | 2.7.1.1, 2.7.1.2 | lmot:LMOSLCC2540_0038 or aqt:FN924_15425 or rdp:RD2015_3675 or bgl:bglu_1g08040 or gym:GYMC10_4090 or miu:ABE85_02535 or lch:Lcho_3330 or cbe:Cbei_4565 or bce:BC0441 or myl:C3E77_01360 or ptx:ABW99_20025 or lmf:LMOf2365_1356 or roc:HF520_01695 or masw:AM586_23275 | -
Protein-N(pai)-phosphohistidine:sugar N(pai)-phosphotransferase | Protein N-pros-phosphohistidine + ALPHA-D-GLUCOSE <=> Protein histidine + 6-O-phosphonato-alpha-D-glucopyranose | cytosol | 2.7.1.69 | lmn:LM5578_1099 | -
Protein-N(pai)-phosphohistidine:sugar N(pai)-phosphotransferase | Salicin + Protein N-pros-phosphohistidine <=> Salicin-6P + Protein histidine | cytosol | 2.7.1.69 | lmn:LM5578_1099 | -
Protein-N(pai)-phosphohistidine:sugar N(pai)-phosphotransferase | Ursin + Protein N-pros-phosphohistidine <=> Arbutin-6P + Protein histidine | cytosol | 2.7.1.69 | lmn:LM5578_1099 | -
RXN-6182 | 6-O-phosphonato-alpha-D-glucopyranose <=> 6-O-phosphonato-beta-D-fructofuranose | cytosol | 5.3.1.9 | erd:G7062_03030 or lmf:LMOf2365_2338 | -
6-phosphofructokinase | 6-O-phosphonato-beta-D-fructofuranose + ATP <=> 1,6-di-O-phosphonato-beta-D-fructofuranose + ADP + H+ | cytosol | 2.7.1.11 | lmo:lmo1571 | -
1,6-Diphosphofructose aldolase | 1,6-di-O-phosphonato-beta-D-fructofuranose <=> Glycerone-phosphate + Glyceraldehyde3-phosphate | cytosol | 4.1.2.13 | lmf:LMOf2365_2168 or lmf:LMOf2365_2167 or lmf:LMOf2365_0379 | -
Triosephosphate Isomerase | Glyceraldehyde3-phosphate <=> Glycerone-phosphate | cytosol | 5.3.1.1 | lmf:LMOf2365_2430 or lmf:LMOf2365_0366 | -
3-phosphoglyceraldehyde dehydrogenase | NAD + Phosphate + Glyceraldehyde3-phosphate <=> 1,3-Bisphospho-D-glycerate + NADH + H+ | cytosol | 1.2.1.12, 1.2.1.59 | xyk:GT347_12830 or lmf:LMOf2365_2432 | -
3-PGK | ATP + 3-Phosphoglycerate <=> ADP + 1,3-Bisphospho-D-glycerate | cytosol | 2.7.2.3 | dsd:GD606_04755 or lmf:LMOf2365_2431 | -
D-fructose 1,6-diphosphatase | H2O + 1,6-di-O-phosphonato-beta-D-fructofuranose <=> Phosphate + 6-O-phosphonato-beta-D-fructofuranose | cytosol | 3.1.3.11 | lmf:LMOf2365_0847 | -
2-Phospho-D-glycerate 2,3-phosphomutase | 3-Phosphoglycerate <=> 2-Phospho-D-glycerate | cytosol | 5.4.2.1, 5.4.2.11, 5.4.2.12 | strs:SSAL8618_05235 or lmf:LMOf2365_2238 or lmf:LMOf2365_2429 | -
14-3-2-protein | 2-Phospho-D-glycerate <=> H2O + Phosphoenolpyruvate | cytosol | 4.2.1.11 | lmoq:LM6179_1817 | -
Gtp:Oxaloacetate Carboxy-Lyase (Adding Gtp;Phosphoenolpyruvate-Forming) | Oxaloacetate + GTP <=> CO2 + GDP + Phosphoenolpyruvate | cytosol | 4.1.1.32 | tbz:BK011_03200 or tbm:BK010_04020 | -
ATP:pyruvate 2-O-phosphotransferase | ADP + Phosphoenolpyruvate + H+ <=> ATP + Pyruvate | cytosol | 2.7.1.40 | lmf:LMOf2365_1592 | -
(S)-Lactate:NAD+ oxidoreductase | L-Lactate + NAD <=> NADH + Pyruvate + H+ | cytosol | 1.1.1.27 | lmf:LMOf2365_1691 or lmf:LMOf2365_1553 or lmo:lmo0210 or tvu:AB849_006125 | -
Enzyme N6-(Dihydrolipoyl)Lysine:Nad+ Oxidoreductase; Dihydrolipoyl Dehydrogenase | Dihydrolipoamide-E + NAD <=> Enzyme N6-(lipoyl)lysine + NADH + H+ | cytosol | 1.8.1.4 | lmoe:BN418_1273 or lmf:LMOf2365_1388 | -
ALCOHOL-DEHYDROG-RXN | Ethanol + NAD <=> NADH + H+ + Acetaldehyde | cytosol | 1.1.1.1, 1.1.1.71 | reh:H16_B1699 or btw:BF38_4662 or lmf:LMOf2365_1656 | -
Itp:Oxaloacetate Carboxy-Lyase (Adding Itp; Phosphoenolpyruvate-Forming) | Oxaloacetate + ITP => CO2 + Phosphoenolpyruvate + IDP | cytosol | 4.1.1.32 | tbz:BK011_03200 or tbm:BK010_04020 | -
Aldose 1-epimerase | D-Glucose <=> beta-D-Glucose | cytosol | 5.1.3.3 | lmc:Lm4b_02445 or synp:Syn7502_02178 | -

Genes: lmf:LMOf2365_2448, salx:SALLE_v1c03860, llm:llmg_0627, lmf:LMOf2365_2700, lmot:LMOSLCC2540_0038, aqt:FN924_15425, rdp:RD2015_3675, bgl:bglu_1g08040, gym:GYMC10_4090, miu:ABE85_02535, lch:Lcho_3330, cbe:Cbei_4565, bce:BC0441, myl:C3E77_01360, ptx:ABW99_20025, lmf:LMOf2365_1356, roc:HF520_01695, masw:AM586_23275, lmf:LMOf2365_0603, sof:NCTC11214_02786, lmf:LMOf2365_0291, lmf:LMOf2365_2751, lmog:BN389_05590, lmf:LMOf2365_0021, lmf:LMOf2365_2761, lmf:LMOf2365_0939, lmo:lmo0536, lmoe:BN418_0341, lmf:LMOf2365_0337, lmf:LMOf2365_0277, strs:SSAL8618_05235, lmf:LMOf2365_2238, lmf:LMOf2365_2429, xyk:GT347_12830, lmf:LMOf2365_2432, lmoe:BN418_1273, lmf:LMOf2365_1388, lmo:lmo1571, lmf:LMOf2365_1691, lmf:LMOf2365_1553, lmo:lmo0210, tvu:AB849_006125, lmf:LMOf2365_1073, lmoq:LM6179_1372, lmo:lmo1985, lmf:LMOf2365_2007, lmf:LMOf2365_2030, lmf:LMOf2365_2168, lmf:LMOf2365_2167, lmf:LMOf2365_0379, lmf:LMOf2365_2430, lmf:LMOf2365_0366, reh:H16_B1699, btw:BF38_4662, lmf:LMOf2365_1656, tbz:BK011_03200, tbm:BK010_04020, lmf:LMOf2365_1075, ppan:ESD82_08245, lmn:LM5578_1099, lmf:LMOf2365_1592, lmc:Lm4b_02445, synp:Syn7502_02178, lmf:LMOf2365_0847, erd:G7062_03030, lmf:LMOf2365_2338, lmoq:LM6179_1817, dsd:GD606_04755, lmf:LMOf2365_2431, lmf:LMOf2365_0846

Subsystem: Glycolysis / Gluconeogenesis